Pathway: Cationic antimicrobial peptide (CAMP) resistance - Chryseobacterium sp. KCF3-3
KEGG pathway chrk01503
Organism: Chryseobacterium sp. KCF3-3 (Prokaryotes > Bacteria > Bacteroidota > Chryseobacterium)
Derived from the reference map by orthology, which does not show that the pathway is active here.
Only part of this genome's gene assignments is listed here.
Class: Human Diseases > Drug resistance: antimicrobial

Interactions and regulation (reference wiring, genes placed by orthology)
* Key: -> activation, -| inhibition, => induced expression, =| repressed expression, --- binding, -+- dissociation, ..> indirect effect, -/- lost interaction, ... state change.
* KCF3NO3_04560 [acrA]/KCF3NO3_38190 [acrA] --- KCF3NO3_07470 [acrB]
* lpxA -> KDO2-lipid A

Genes
* lpxA (KCF3NO3_04970): UDP-N-acetylglucosamine acyltransferase [K00677; EC 2.3.1.129]
* KCF3NO3_04560: efflux RND transporter periplasmic adaptor subunit [K03585]
* KCF3NO3_38190: efflux RND transporter periplasmic adaptor subunit [K03585]
* KCF3NO3_07470: efflux RND transporter permease subunit [K18138]
